Metabolism of xenobiotics by cytochrome P450 in Gardnerella pickettii JCP7719
Subsystem of 1261061.4 (emmamglass/bacterialvaginosis_interactions), a genome-scale metabolic model of Gardnerella pickettii JCP7719. It holds 20 reactions and 2 genes.
The model file names no subsystems; reactions are grouped by the subsystem or pathway that their identifiers have in BiGG, VMH, KEGG or MetaCyc, so a group may be only a fragment of its pathway.
Gene identifiers with a prefix, such as gvg:HMPREF0421_20841, appear to be sequence matches in KEGG and can belong to other species.

reaction | equation | compartment | EC | gene rule | PMID
rxn32682_c: Trichloroethanol:NAD+ oxidoreductase | Chloral hydrate + NADH + H+ <=> Trichloroethanol + H2O + NAD | cytosol | 1.1.1.1 | gvg:HMPREF0421_20841 | -
rxn16246_c: glutathione-S-transferase | GSH + 2,3-Epoxyaflatoxin B1 <=> Aflatoxin B1exo-8,9-epoxide-GSH | cytosol | 2.5.1.18 | abs:AZOBR_p1130155 | -
rxn04895_c: 1,1-Dichloroethylene-Epoxide:Glutathione S-(Chloroepoxyethyl)Transferase [2-(S-Glutathionyl)Acetyl-Chloride-Forming] | 2,2-Dichlorooxirane + GSH <=> 2-(S-Glutathionyl)acetyl chloride + H+ + Cl- | cytosol | 2.5.1.18 | abs:AZOBR_p1130155 | -
rxn04903_c: Trichloroethene:Glutathione S-(1,2-Dichlorovinyl)Transferase | TCE + GSH <=> DCVG + H+ + Cl- | cytosol | 2.5.1.18 | abs:AZOBR_p1130155 | -
rxn07181_c: 2-(S-Glutathionyl)Acetyl-Chloride:Glutathione 2-(S-Glutathionyl)Acetyltransferase | GSH + 2-(S-Glutathionyl)acetyl chloride <=> 2-(S-Glutathionyl)acetyl glutathione + H+ + Cl- | cytosol | 2.5.1.18 | abs:AZOBR_p1130155 | -
rxn04896_c: Chloroacetyl-Chloride:Glutathione S-Chloroacetyltransferase | Chloroacetyl chloride + GSH <=> S-(2-Chloroacetyl)glutathione + H+ + Cl- | cytosol | 2.5.1.18 | abs:AZOBR_p1130155 | -
rxn04832_c: 1-Nitro-5-Hydroxy-6-Glutathionyl-5,6-Dihydronaphthalene Glutathione-Lyase (Epoxide-Forming) | 1-Nitronaphthalene-5,6-oxide + GSH <=> 1-Nitro-5-hydroxy-6-glutathionyl-5,6-dihydronaphthalene | cytosol | 2.5.1.18 | abs:AZOBR_p1130155 | -
rxn04830_c: 1-Nitro-7-Hydroxy-8-Glutathionyl-7,8-Dihydronaphthalene Glutathione-Lyase (Epoxide-Forming) | 1-Nitronaphthalene-7,8-oxide + GSH <=> 1-Nitro-7-hydroxy-8-glutathionyl-7,8-dihydronaphthalene | cytosol | 2.5.1.18 | abs:AZOBR_p1130155 | -
rxn04873_c: 2,3-Dihydro-2-S-Glutathionyl-3-Hydroxy Bromobenzene Glutathione-Lyase (Epoxide-Forming) | Bromobenzene-2,3-oxide + GSH <=> 2,3-Dihydro-2-S-glutathionyl-3-hydroxy bromobenzene | cytosol | 2.5.1.18 | abs:AZOBR_p1130155 | -
rxn15652_c: 7,8-dihydro-7-hydroxy-8-S-glutathionyl-benzo[a]pyrene hydrolase | Benzo[a]pyrene-cis-7,8-dihydrodiol + GSH <=> 7,8-Dihydro-7-hydroxy-8-S-glutathionyl-benzo[a]pyrene + H2O | cytosol | 2.5.1.18 | abs:AZOBR_p1130155 | -
rxn04811_c: (1S)-Hydroxy-(2S)-Glutathionyl-1,2-Dihydronaphthalene Glutathione-Lyase (Epoxide-Forming) | (1S,2R)-Naphthalene epoxide + GSH <=> (1S)-Hydroxy-(2S)-glutathionyl-1,2-dihydronaphthalene | cytosol | 2.5.1.18 | abs:AZOBR_p1130155 | -
rxn04894_c: S-(2,2-Dichloro-1-Hydroxy)Ethyl-Glutathione 2,2-Dichloroacetaldehyde-Lyase (Glutathione-Forming) | 2,2-Dichloroacetaldehyde + GSH <=> S-(2,2-Dichloro-1-hydroxy)ethyl glutathione | cytosol | 2.5.1.18 | abs:AZOBR_p1130155 | -
rxn04886_c: 4,5-Dihydro-4-Hydroxy-5-S-Glutathionyl-Benzo[A]Pyrene Glutathione-Lyase (Epoxide-Forming) | Benzo[a]pyrene-4,5-oxide + GSH <=> 4,5-Dihydro-4-hydroxy-5-S-glutathionyl-benzo[a]pyrene | cytosol | 2.5.1.18 | abs:AZOBR_p1130155 | -
rxn31883_c: 2-Bromoacetaldehyde:Glutathione S-(Formylmethyl)Transferase | 2-Bromoacetaldehyde + GSH <=> HBr + S-(Formylmethyl)glutathione + H+ | cytosol | 2.5.1.18 | abs:AZOBR_p1130155 | -
rxn32152_c: 1,2-Dibromoethane:Glutathione Ethylenetransferase | 1,2-Dibromoethane + GSH <=> Glutathione episulfonium ion + H+ + 2 HBr | cytosol | 2.5.1.18 | abs:AZOBR_p1130155 | -
rxn04810_c: (1R)-Glutathionyl-(2R)-Hydroxy-1,2-Dihydronaphthalene Glutathione-Lyase (Epoxide-Forming) | GSH + (1S,2R)-Naphthalene epoxide <=> (1R)-Glutathionyl-(2R)-hydroxy-1,2-dihydronaphthalene | cytosol | 2.5.1.18 | abs:AZOBR_p1130155 | -
rxn04872_c: 3,4-Dihydro-3-Hydroxy-4-S-Glutathionyl Bromobenzene Glutathione-Lyase (Epoxide-Forming) | Bromobenzene-3,4-oxide + GSH <=> 3,4-Dihydro-3-hydroxy-4-S-glutathionyl bromobenzene | cytosol | 2.5.1.18 | abs:AZOBR_p1130155 | -
rxn04833_c: 1-Nitro-5-Glutathionyl-6-Hydroxy-5,6-Dihydronaphthalene Glutathione-Lyase (Epoxide-Forming) | GSH + 1-Nitronaphthalene-5,6-oxide <=> 1-Nitro-5-glutathionyl-6-hydroxy-5,6-dihydronaphthalene | cytosol | 2.5.1.18 | abs:AZOBR_p1130155 | -
rxn04809_c: (1R)-Hydroxy-(2R)-Glutathionyl-1,2-Dihydronaphthalene Glutathione-Lyase (Epoxide-Forming) | (1R,2S)-Naphthalene epoxide + GSH <=> (1R)-Hydroxy-(2R)-glutathionyl-1,2-dihydronaphthalene | cytosol | 2.5.1.18 | abs:AZOBR_p1130155 | -
rxn04831_c: 1-Nitro-7-Glutathionyl-8-Hydroxy-7,8-Dihydronaphthalene Glutathione-Lyase (Epoxide-Forming) | GSH + 1-Nitronaphthalene-7,8-oxide <=> 1-Nitro-7-glutathionyl-8-hydroxy-7,8-dihydronaphthalene | cytosol | 2.5.1.18 | abs:AZOBR_p1130155 | -